Cardiolipin Biosynthesis CL(18:1(11Z)/16:0/22:5(4Z,7Z,10Z,13Z,16Z)/22:5(4Z,7Z,10Z,13Z,16Z)) (SMP0093917, PW094938)

Organism: Rattus norvegicus
Category: Metabolic

Description
Cardiolipin (CL) is an important component of the inner mitochondrial membrane where it constitutes about 20% of the total lipid composition. It is essential for the optimal function of numerous enzymes that are involved in mitochondrial energy metabolism (Wikipedia). Cardiolipin biosynthesis occurs mainly in the mitochondria, but there also exists an alternative synthesis route for CDP-diacylglycerol that takes place in the endoplasmic reticulum. This second route may supplement this pathway. All membrane-localized enzymes are coloured dark green in the image. First, dihydroxyacetone phosphate (or glycerone phosphate) from glycolysis is used by the cytosolic enzyme glycerol-3-phosphate dehydrogenase [NAD(+)] to synthesize sn-glycerol 3-phosphate. Second, the mitochondrial outer membrane enzyme glycerol-3-phosphate acyltransferase esterifies an acyl-group to the sn-1 position of sn-glycerol 3-phosphate to form 1-acyl-sn-glycerol 3-phosphate (lysophosphatidic acid or LPA). Third, the enzyme 1-acyl-sn-glycerol-3-phosphate acyltransferase converts LPA into phosphatidic acid (PA or 1,2-diacyl-sn-glycerol 3-phosphate) by esterifying an acyl-group to the sn-2 position of the glycerol backbone. PA is then transferred to the inner mitochondrial membrane to continue cardiolipin synthesis. Fourth, magnesium-dependent phosphatidate cytidylyltransferase catalyzes the conversion of PA into CDP-diacylglycerol. Fifth, CDP-diacylglycerol--glycerol-3-phosphate 3-phosphatidyltransferase synthesizes phosphatidylglycerophosphate (PGP). Sixth, phosphatidylglycerophosphatase and protein-tyrosine phosphatase dephosphorylates PGP to form phosphatidylglycerol (PG). Last, cardiolipin synthase catalyzes the synthesis of cardiolipin by transferring a phosphatidyl group from a second CDP-diacylglycerol to PG. It requires a divalent metal cation cofactor.

Reactions
1. NADH + Dihydroxyacetone phosphate + Hydrogen Ion => NAD + Glycerol 3-phosphate; enzyme: Glycerol-3-phosphate dehydrogenase [NAD(+)], cytoplasmic (Gpd1l)
2. Glycerol 3-phosphate + cis-Vaccenoyl-CoA => Coenzyme A + LPA(18:1(11Z)/0:0); enzyme: Glycerol-3-phosphate acyltransferase 2, mitochondrial (Gpat2)
3. Palmityl-CoA + LPA(18:1(11Z)/0:0) => Coenzyme A + PA(18:1(11Z)/16:0); enzyme: 1-acylglycerol-3-phosphate O-acyltransferase 1
4. Transport: PA(18:1(11Z)/16:0) [Mitochondrial Outer Membrane] => PA(18:1(11Z)/16:0) [Mitochondrial Inner Membrane]
5. Cytidine triphosphate + PA(18:1(11Z)/16:0) => CDP-DG(18:1(11Z)/16:0) + Pyrophosphate; enzyme: Phosphatidate cytidylyltransferase (Cds2); EC 2.7.7.41
6. CDP-DG(18:1(11Z)/16:0) + Glycerol 3-phosphate => Cytidine monophosphate + PGP(18:1(11Z)/16:0); enzyme: CDP-diacylglycerol--glycerol-3-phosphate 3-phosphatidyltransferase (Pgs1); EC 2.7.8.5
7. Water + PGP(18:1(11Z)/16:0) => PG(18:1(11Z)/16:0) + Phosphate; enzyme: Phosphatidylglycerophosphatase and protein-tyrosine phosphatase 1 (Ptpmt1)
8. PG(18:1(11Z)/16:0) + CDP-DG(22:5(4Z,7Z,10Z,13Z,16Z)/22:5(4Z,7Z,10Z,13Z,16Z)) => Cytidine monophosphate + CL(18:1(11Z)/16:0/22:5(4Z,7Z,10Z,13Z,16Z)/22:5(4Z,7Z,10Z,13Z,16Z)); enzyme: Cardiolipin synthase (CMP-forming) (Crls1)

Linked pathways
Glycolysis via Dihydroxyacetone phosphate

Proteins
Phosphatidate cytidylyltransferase (Cds2, G3V8W2); Phosphatidylglycerophosphatase and protein-tyrosine phosphatase 1 (Ptpmt1, G3V7B6); CDP-diacylglycerol--glycerol-3-phosphate 3-phosphatidyltransferase (Pgs1, D4A5W8); Cardiolipin synthase (CMP-forming) (Crls1, Q5U2V5); Glycerol-3-phosphate dehydrogenase [NAD(+)] (Gpd1l, D3ZAP9); Glycerol-3-phosphate acyltransferase 2, mitochondrial (Gpat2, D3ZI76); 1-acylglycerol-3-phosphate O-acyltransferase 1

Metabolites
CDP-DG(18:1(11Z)/16:0); CDP-DG(22:5(4Z,7Z,10Z,13Z,16Z)/22:5(4Z,7Z,10Z,13Z,16Z)); CL(18:1(11Z)/16:0/22:5(4Z,7Z,10Z,13Z,16Z)/22:5(4Z,7Z,10Z,13Z,16Z)); Coenzyme A; Cytidine monophosphate; Cytidine triphosphate; Dihydroxyacetone phosphate; Glycerol 3-phosphate; Hydrogen Ion; LPA(18:1(11Z)/0:0); NAD; NADH; PA(18:1(11Z)/16:0); PG(18:1(11Z)/16:0); PGP(18:1(11Z)/16:0); Palmityl-CoA; Phosphate; Pyrophosphate; Water; cis-Vaccenoyl-CoA